# Cardiolipin Biosynthesis CL(i-12:0/i-16:0/22:0/23:0) (SMP0442185)

Organism: Homo sapiens
Category: Metabolite Pathway / Metabolic

## Description
Cardiolipin (CL) is an important component of the inner mitochondrial membrane where it constitutes about 20% of the total lipid composition. It is essential for the optimal function of numerous enzymes that are involved in mitochondrial energy metabolism (Wikipedia). Cardiolipin biosynthesis occurs mainly in the mitochondria, but there also exists an alternative synthesis route for CDP-diacylglycerol that takes place in the endoplasmic reticulum. This second route may supplement this pathway. All membrane-localized enzymes are coloured dark green in the image. First, dihydroxyacetone phosphate (or glycerone phosphate) from glycolysis is used by the cytosolic enzyme glycerol-3-phosphate dehydrogenase [NAD(+)] to synthesize sn-glycerol 3-phosphate. Second, the mitochondrial outer membrane enzyme glycerol-3-phosphate acyltransferase esterifies an acyl-group to the sn-1 position of sn-glycerol 3-phosphate to form 1-acyl-sn-glycerol 3-phosphate (lysophosphatidic acid or LPA). Third, the enzyme 1-acyl-sn-glycerol-3-phosphate acyltransferase converts LPA into phosphatidic acid (PA or 1,2-diacyl-sn-glycerol 3-phosphate) by esterifying an acyl-group to the sn-2 position of the glycerol backbone. PA is then transferred to the inner mitochondrial membrane to continue cardiolipin synthesis. Fourth, magnesium-dependent phosphatidate cytidylyltransferase catalyzes the conversion of PA into CDP-diacylglycerol. Fifth, CDP-diacylglycerol--glycerol-3-phosphate 3-phosphatidyltransferase synthesizes phosphatidylglycerophosphate (PGP). Sixth, phosphatidylglycerophosphatase and protein-tyrosine phosphatase dephosphorylates PGP to form phosphatidylglycerol (PG). Last, cardiolipin synthase catalyzes the synthesis of cardiolipin by transferring a phosphatidyl group from a second CDP-diacylglycerol to PG. It requires a divalent metal cation cofactor.

## References
PMID 16678169, PMID 21173190, PMID 22409430, PMID 16460752, PMID 24549054, PMID 7772607, PMID 14702039, PMID 17974005